AGORA2 Salmonella enterica subsp enterica serovar Agona str 02 O 05: Fatty acid synthesis
Organism: Salmonella enterica subsp enterica serovar Agona str 02 O 05
131 reactions and 11 genes.

1. 2-methylpropionyl-ACPmalonyl-[acyl-carrier-protein] C-acyltransferase (decarboxylating) (3OAS2M3), EC 2.3.1.41
   2-methylpropionyl-ACP,isobutyryl-ACP + proton + Malonyl-[acyl-carrier protein] → 4-methyl-3-oxo-pentanoyl-ACP + acyl carrier protein + Carbon dioxide  (cytosol)
   Genes: SA02_RS10345 and SA02_RS10325

2. 4-methyl-3-oxo-pentanoyl-ACPNADP+ oxidoreductase (3OAR4M5), EC 1.1.1.100
   4-methyl-3-oxo-pentanoyl-ACP + proton + Nicotinamide adenine dinucleotide phosphate - reduced ⇌ 4-methyl-3-hydroxy-pentanoyl-ACP + Nicotinamide adenine dinucleotide phosphate  (cytosol)
   Genes: SA02_RS10335

3. 3-methylbutanoyl-ACPmalonyl-[acyl-carrier-protein] C-acyltransferase (decarboxylating) (3OAS3M4), EC 2.3.1.41
   3-methylbutanoyl-ACP,isovaleryl-ACP + proton + Malonyl-[acyl-carrier protein] → 5-methyl-3-oxo-hexanoyl-ACP + acyl carrier protein + Carbon dioxide  (cytosol)
   Genes: SA02_RS10325 and SA02_RS10345

4. 5-methyl-3-oxo-hexanoyl-ACPNADP+ oxidoreductase (3OAR5M6), EC 1.1.1.100
   5-methyl-3-oxo-hexanoyl-ACP + proton + Nicotinamide adenine dinucleotide phosphate - reduced ⇌ 5-methyl-3-hydroxy-hexanoyl-ACP + Nicotinamide adenine dinucleotide phosphate  (cytosol)
   Genes: SA02_RS10335

5. 5-methyl-3-hydroxy-hexanoyl-ACP hydro-lyase (3HAD5M6), EC 4.2.1.59
   5-methyl-3-hydroxy-hexanoyl-ACP → 5-methyl-trans-hex-2-enoyl-ACP + Water  (cytosol)

6. 5-methyl-trans-hex-2-enoyl-ACPNAD+ oxidoreductase (A-specific) (EAR5M6x), EC 1.3.1.9
   5-methyl-trans-hex-2-enoyl-ACP + proton + Nicotinamide adenine dinucleotide - reduced → 5-methyl-hexanoyl-ACP + Nicotinamide adenine dinucleotide  (cytosol)
   Genes: SA02_RS23795

7. 5-methyl-hexanoyl-ACPmalonyl-[acyl-carrier-protein] C-acyltransferase (decarboxylating) (3OAS5M6), EC 2.3.1.41
   5-methyl-hexanoyl-ACP + proton + Malonyl-[acyl-carrier protein] → 7-methyl-3-oxo-octanoyl-ACP + acyl carrier protein + Carbon dioxide  (cytosol)
   Genes: SA02_RS10325 and SA02_RS10345

8. 7-methyl-3-oxo-octanoyl-ACPNADP+ oxidoreductase (3OAR7M8), EC 1.1.1.100
   7-methyl-3-oxo-octanoyl-ACP + proton + Nicotinamide adenine dinucleotide phosphate - reduced ⇌ 7-methyl-3-hydroxy-octanoyl-ACP + Nicotinamide adenine dinucleotide phosphate  (cytosol)
   Genes: SA02_RS10335

9. 7-methyl-3-hydroxy-octanoyl-ACP hydro-lyase (3HAD7M8), EC 4.2.1.59
   7-methyl-3-hydroxy-octanoyl-ACP → 7-methyl-trans-oct-2-enoyl-ACP + Water  (cytosol)

10. 7-methyl-trans-oct-2-enoyl-ACPNAD+ oxidoreductase (A-specific) (EAR7M8x), EC 1.3.1.9
   7-methyl-trans-oct-2-enoyl-ACP + proton + Nicotinamide adenine dinucleotide - reduced → 7-methyl-octanoyl-ACP + Nicotinamide adenine dinucleotide  (cytosol)
   Genes: SA02_RS23795

11. 7-methyl-octanoyl-ACPmalonyl-[acyl-carrier-protein] C-acyltransferase (decarboxylating) (3OAS7M8), EC 2.3.1.41
   7-methyl-octanoyl-ACP + proton + Malonyl-[acyl-carrier protein] → 9-methyl-3-oxo-decanoyl-ACP + acyl carrier protein + Carbon dioxide  (cytosol)
   Genes: SA02_RS10345 and SA02_RS10325

12. 9-methyl-3-oxo-decanoyl-ACPNADP+ oxidoreductase (3OAR9M10), EC 1.1.1.100
   9-methyl-3-oxo-decanoyl-ACP + proton + Nicotinamide adenine dinucleotide phosphate - reduced ⇌ 9-methyl-3-hydroxy-decanoyl-ACP + Nicotinamide adenine dinucleotide phosphate  (cytosol)
   Genes: SA02_RS10335

13. 9-methyl-3-hydroxy-decanoyl-ACP hydro-lyase (3HAD9M10), EC 4.2.1.59
   9-methyl-3-hydroxy-decanoyl-ACP → 9-methyl-trans-dec-2-enoyl-ACP + Water  (cytosol)

14. 9-methyl-trans-dec-2-enoyl-ACPNAD+ oxidoreductase (A-specific) (EAR9M10x), EC 1.3.1.9
   9-methyl-trans-dec-2-enoyl-ACP + proton + Nicotinamide adenine dinucleotide - reduced → 9-methyl-decanoyl-ACP + Nicotinamide adenine dinucleotide  (cytosol)
   Genes: SA02_RS23795

15. 9-methyl-decanoyl-ACPmalonyl-[acyl-carrier-protein] C-acyltransferase (decarboxylating) (3OAS9M10), EC 2.3.1.41
   9-methyl-decanoyl-ACP + proton + Malonyl-[acyl-carrier protein] → 11-methyl-3-oxo-dodecanoyl-ACP + acyl carrier protein + Carbon dioxide  (cytosol)
   Genes: SA02_RS10325 and SA02_RS10345

16. 11-methyl-3-oxo-dodecanoyl-ACPNADP+ oxidoreductase (3OAR11M12), EC 1.1.1.100
   11-methyl-3-oxo-dodecanoyl-ACP + proton + Nicotinamide adenine dinucleotide phosphate - reduced ⇌ 11-methyl-3-hydroxy-dodecanoyl-ACP + Nicotinamide adenine dinucleotide phosphate  (cytosol)
   Genes: SA02_RS10335

17. 11-methyl-3-hydroxy-dodecanoyl-ACP hydro-lyase (3HAD11M12), EC 4.2.1.59
   11-methyl-3-hydroxy-dodecanoyl-ACP → 11-methyl-trans-dodec-2-enoyl-ACP + Water  (cytosol)

18. 11-methyl-trans-dodec-2-enoyl-ACPNAD+ oxidoreductase (A-specific) (EAR11M12x), EC 1.3.1.9
   11-methyl-trans-dodec-2-enoyl-ACP + proton + Nicotinamide adenine dinucleotide - reduced → 11-methyl-dodecanoyl-ACP + Nicotinamide adenine dinucleotide  (cytosol)
   Genes: SA02_RS23795

19. 11-methyl-dodecanoyl-ACPmalonyl-[acyl-carrier-protein] C-acyltransferase (decarboxylating) (3OAS11M12), EC 2.3.1.41
   11-methyl-dodecanoyl-ACP + proton + Malonyl-[acyl-carrier protein] → 13-methyl-3-oxo-tetra-decanoyl-ACP + acyl carrier protein + Carbon dioxide  (cytosol)
   Genes: SA02_RS10345 and SA02_RS10325

20. 13-methyl-3-oxo-tetra-decanoyl-ACPNADP+ oxidoreductase (3OAR13M14), EC 1.1.1.100
   13-methyl-3-oxo-tetra-decanoyl-ACP + proton + Nicotinamide adenine dinucleotide phosphate - reduced ⇌ 13-methyl-3-hydroxy-tetra-decanoyl-ACP + Nicotinamide adenine dinucleotide phosphate  (cytosol)
   Genes: SA02_RS10335

21. 13-methyl-3-hydroxy-tetra-decanoyl-ACP hydro-lyase (3HAD13M14), EC 4.2.1.59
   13-methyl-3-hydroxy-tetra-decanoyl-ACP → 13-methyl-trans-tetra-dec-2-enoyl-ACP + Water  (cytosol)

22. 13-methyl-trans-tetra-dec-2-enoyl-ACPNAD+ oxidoreductase (A-specific) (EAR13M14x), EC 1.3.1.9
   13-methyl-trans-tetra-dec-2-enoyl-ACP + proton + Nicotinamide adenine dinucleotide - reduced → 13-methyl-tetra-decanoyl-ACP + Nicotinamide adenine dinucleotide  (cytosol)
   Genes: SA02_RS23795

23. 13-methyl-tetra-decanoyl-ACPmalonyl-[acyl-carrier-protein] C-acyltransferase (decarboxylating) (3OAS13M14), EC 2.3.1.41
   13-methyl-tetra-decanoyl-ACP + proton + Malonyl-[acyl-carrier protein] → 15-methyl-3-oxo-hexa-decanoyl-ACP + acyl carrier protein + Carbon dioxide  (cytosol)
   Genes: SA02_RS10345 and SA02_RS10325

24. 15-methyl-3-oxo-hexa-decanoyl-ACPNADP+ oxidoreductase (3OAR15M16), EC 1.1.1.100
   15-methyl-3-oxo-hexa-decanoyl-ACP + proton + Nicotinamide adenine dinucleotide phosphate - reduced ⇌ 15-methyl-3-hydroxy-hexa-decanoyl-ACP + Nicotinamide adenine dinucleotide phosphate  (cytosol)
   Genes: SA02_RS10335

25. 15-methyl-3-hydroxy-hexa-decanoyl-ACP hydro-lyase (3HAD15M16), EC 4.2.1.59
   15-methyl-3-hydroxy-hexa-decanoyl-ACP → 15-methyl-trans-hexa-dec-2-enoyl-ACP + Water  (cytosol)

26. 15-methyl-trans-hexa-dec-2-enoyl-ACPNAD+ oxidoreductase (A-specific) (EAR15M16x), EC 1.3.1.9
   15-methyl-trans-hexa-dec-2-enoyl-ACP + proton + Nicotinamide adenine dinucleotide - reduced → 15-methyl-hexa-decanoyl-ACP + Nicotinamide adenine dinucleotide  (cytosol)
   Genes: SA02_RS23795

27. 4-methyl-3-oxo-hexanoyl-ACPmalonyl-[acyl-carrier-protein] C-acyltransferase (decarboxylating) (3OAS4M3O6), EC 2.3.1.41
   2-methylbutanoyl-ACP,2-methylbutyryl-ACP + proton + Malonyl-[acyl-carrier protein] → 4-methyl-3-oxo-hexanoyl-ACP + acyl carrier protein + Carbon dioxide  (cytosol)
   Genes: SA02_RS10345 and SA02_RS10325

28. 4-methyl-3-oxo-hexanoyl-ACPNADP+ oxidoreductase (3OAR4M6), EC 1.1.1.100
   4-methyl-3-oxo-hexanoyl-ACP + proton + Nicotinamide adenine dinucleotide phosphate - reduced ⇌ 4-methyl-3-hydroxy-hexanoyl-ACP + Nicotinamide adenine dinucleotide phosphate  (cytosol)
   Genes: SA02_RS10335

29. 4-methyl-3-hydroxy-hexanoyl-ACP hydro-lyase (3HAD4M6), EC 4.2.1.59
   4-methyl-3-hydroxy-hexanoyl-ACP → 4-methyl-trans-hex-2-enoyl-ACP + Water  (cytosol)

30. 4-methyl-trans-hex-2-enoyl-ACPNAD+ oxidoreductase (A-specific) (EAR4M6x), EC 1.3.1.9
   4-methyl-trans-hex-2-enoyl-ACP + proton + Nicotinamide adenine dinucleotide - reduced → 4-methyl-hexanoyl-ACP + Nicotinamide adenine dinucleotide  (cytosol)
   Genes: SA02_RS23795

31. 4-methyl-hexanoyl-ACPmalonyl-[acyl-carrier-protein] C-acyltransferase (decarboxylating) (3OAS4M6), EC 2.3.1.41
   4-methyl-hexanoyl-ACP + proton + Malonyl-[acyl-carrier protein] → 6-methyl-3-oxo-octanoyl-ACP + acyl carrier protein + Carbon dioxide  (cytosol)
   Genes: SA02_RS10345 and SA02_RS10325

32. 6-methyl-3-oxo-octanoyl-ACPNADP+ oxidoreductase (3OAR6M8), EC 1.1.1.100
   6-methyl-3-oxo-octanoyl-ACP + proton + Nicotinamide adenine dinucleotide phosphate - reduced ⇌ 6-methyl-3-hydroxy-octanoyl-ACP + Nicotinamide adenine dinucleotide phosphate  (cytosol)
   Genes: SA02_RS10335

33. 6-methyl-3-hydroxy-octanoyl-ACP hydro-lyase (3HAD6M8), EC 4.2.1.59
   6-methyl-3-hydroxy-octanoyl-ACP → 6-methyl-trans-oct-2-enoyl-ACP + Water  (cytosol)

34. 6-methyl-trans-oct-2-enoyl-ACPNAD+ oxidoreductase (A-specific) (EAR6M8x), EC 1.3.1.9
   6-methyl-trans-oct-2-enoyl-ACP + proton + Nicotinamide adenine dinucleotide - reduced → 6-methyl-octanoyl-ACP + Nicotinamide adenine dinucleotide  (cytosol)
   Genes: SA02_RS23795

35. 6-methyl-octanoyl-ACPmalonyl-[acyl-carrier-protein] C-acyltransferase (decarboxylating) (3OAS6M8), EC 2.3.1.41
   6-methyl-octanoyl-ACP + proton + Malonyl-[acyl-carrier protein] → 8-methyl-3-oxo-decanoyl-ACP + acyl carrier protein + Carbon dioxide  (cytosol)
   Genes: SA02_RS10325 and SA02_RS10345

36. 8-methyl-3-oxo-decanoyl-ACPNADP+ oxidoreductase (3OAR8M10), EC 1.1.1.100
   8-methyl-3-oxo-decanoyl-ACP + proton + Nicotinamide adenine dinucleotide phosphate - reduced ⇌ 8-methyl-3-hydroxy-decanoyl-ACP + Nicotinamide adenine dinucleotide phosphate  (cytosol)
   Genes: SA02_RS10335

37. 8-methyl-3-hydroxy-decanoyl-ACP hydro-lyase (3HAD8M10), EC 4.2.1.59
   8-methyl-3-hydroxy-decanoyl-ACP → 8-methyl-trans-dec-2-enoyl-ACP + Water  (cytosol)

38. 8-methyl-trans-dec-2-enoyl-ACPNAD+ oxidoreductase (A-specific) (EAR8M10x), EC 1.3.1.9
   8-methyl-trans-dec-2-enoyl-ACP + proton + Nicotinamide adenine dinucleotide - reduced → 8-methyl-decanoyl-ACP + Nicotinamide adenine dinucleotide  (cytosol)
   Genes: SA02_RS23795

39. 8-methyl-decanoyl-ACPmalonyl-[acyl-carrier-protein] C-acyltransferase (decarboxylating) (3OAS8M10), EC 2.3.1.41
   8-methyl-decanoyl-ACP + proton + Malonyl-[acyl-carrier protein] → 10-methyl-3-oxo-dodecanoyl-ACP + acyl carrier protein + Carbon dioxide  (cytosol)
   Genes: SA02_RS10345 and SA02_RS10325

40. 10-methyl-3-oxo-dodecanoyl-ACPNADP+ oxidoreductase (3OAR10M12), EC 1.1.1.100
   10-methyl-3-oxo-dodecanoyl-ACP + proton + Nicotinamide adenine dinucleotide phosphate - reduced ⇌ 10-methyl-3-hydroxy-dodecanoyl-ACP + Nicotinamide adenine dinucleotide phosphate  (cytosol)
   Genes: SA02_RS10335

41. 10-methyl-3-hydroxy-dodecanoyl-ACP hydro-lyase (3HAD10M12), EC 4.2.1.59
   10-methyl-3-hydroxy-dodecanoyl-ACP → 10-methyl-trans-dodec-2-enoyl-ACP + Water  (cytosol)

42. 10-methyl-trans-dodec-2-enoyl-ACPNAD+ oxidoreductase (A-specific) (EAR10M12x), EC 1.3.1.9
   10-methyl-trans-dodec-2-enoyl-ACP + proton + Nicotinamide adenine dinucleotide - reduced → 10-methyl-dodecanoyl-ACP + Nicotinamide adenine dinucleotide  (cytosol)
   Genes: SA02_RS23795

43. 10-methyl-dodecanoyl-ACPmalonyl-[acyl-carrier-protein] C-acyltransferase (decarboxylating) (3OAS10M12), EC 2.3.1.41
   10-methyl-dodecanoyl-ACP + proton + Malonyl-[acyl-carrier protein] → 12-methyl-3-oxo-tetra-decanoyl-ACP + acyl carrier protein + Carbon dioxide  (cytosol)
   Genes: SA02_RS10345 and SA02_RS10325

44. 12-methyl-3-oxo-tetra-decanoyl-ACPNADP+ oxidoreductase (3OAR12M14), EC 1.1.1.100
   12-methyl-3-oxo-tetra-decanoyl-ACP + proton + Nicotinamide adenine dinucleotide phosphate - reduced ⇌ 12-methyl-3-hydroxy-tetra-decanoyl-ACP + Nicotinamide adenine dinucleotide phosphate  (cytosol)
   Genes: SA02_RS10335

45. 12-methyl-3-hydroxy-tetra-decanoyl-ACP hydro-lyase (3HAD12M14), EC 4.2.1.59
   12-methyl-3-hydroxy-tetra-decanoyl-ACP → 12-methyl-trans-tetra-dec-2-enoyl-ACP + Water  (cytosol)

46. 12-methyl-trans-tetra-dec-2-enoyl-ACPNAD+ oxidoreductase (A-specific) (EAR12M14x), EC 1.3.1.9
   12-methyl-trans-tetra-dec-2-enoyl-ACP + proton + Nicotinamide adenine dinucleotide - reduced → 12-methyl-tetra-decanoyl-ACP + Nicotinamide adenine dinucleotide  (cytosol)
   Genes: SA02_RS23795

47. 12-methyl-tetra-decanoyl-ACPmalonyl-[acyl-carrier-protein] C-acyltransferase (decarboxylating) (3OAS12M14), EC 2.3.1.41
   12-methyl-tetra-decanoyl-ACP + proton + Malonyl-[acyl-carrier protein] → 14-methyl-3-oxo-hexa-decanoyl-ACP + acyl carrier protein + Carbon dioxide  (cytosol)
   Genes: SA02_RS10325 and SA02_RS10345

48. 14-methyl-3-oxo-hexa-decanoyl-ACPNADP+ oxidoreductase (3OAR14M16), EC 1.1.1.100
   14-methyl-3-oxo-hexa-decanoyl-ACP + proton + Nicotinamide adenine dinucleotide phosphate - reduced ⇌ 14-methyl-3-hydroxy-hexa-decanoyl-ACP + Nicotinamide adenine dinucleotide phosphate  (cytosol)
   Genes: SA02_RS10335

49. 14-methyl-3-hydroxy-hexa-decanoyl-ACP hydro-lyase (3HAD14M16), EC 4.2.1.59
   14-methyl-3-hydroxy-hexa-decanoyl-ACP → 14-methyl-trans-hexa-dec-2-enoyl-ACP + Water  (cytosol)

50. 14-methyl-trans-hexa-dec-2-enoyl-ACPNAD+ oxidoreductase (A-specific) (EAR14M16x), EC 1.3.1.9
   14-methyl-trans-hexa-dec-2-enoyl-ACP + proton + Nicotinamide adenine dinucleotide - reduced → 14-methyl-hexa-decanoyl-ACP + Nicotinamide adenine dinucleotide  (cytosol)
   Genes: SA02_RS23795

51. 10-methyl-trans-undec-2-enoyl-ACPNAD+ oxidoreductase (A-specific) (EAR10M11x), EC 1.3.1.9
   10-methyl-trans-undec-2-enoyl-ACP + proton + Nicotinamide adenine dinucleotide - reduced → 10-methyl-undecanoyl-ACP + Nicotinamide adenine dinucleotide  (cytosol)
   Genes: SA02_RS23795

52. 10-methyl-undecanoyl-ACPmalonyl-[acyl-carrier-protein] C-acyltransferase (decarboxylating) (3OAS10M11), EC 2.3.1.41
   10-methyl-undecanoyl-ACP + proton + Malonyl-[acyl-carrier protein] → 12-methyl-3-oxo-tridecanoyl-ACP + acyl carrier protein + Carbon dioxide  (cytosol)
   Genes: SA02_RS10345 and SA02_RS10325

53. 12-methyl-3-oxo-tridecanoyl-ACPNADP+ oxidoreductase (3OAR12M13), EC 1.1.1.100
   12-methyl-3-oxo-tridecanoyl-ACP + proton + Nicotinamide adenine dinucleotide phosphate - reduced ⇌ 12-methyl-3-hydroxy-tridecanoyl-ACP + Nicotinamide adenine dinucleotide phosphate  (cytosol)
   Genes: SA02_RS10335

54. 12-methyl-trans-tridec-2-enoyl-ACPNAD+ oxidoreductase (A-specific) (EAR12M13x), EC 1.3.1.9
   12-methyl-trans-tridec-2-enoyl-ACP + proton + Nicotinamide adenine dinucleotide - reduced → 12-methyl-tridecanoyl-ACP + Nicotinamide adenine dinucleotide  (cytosol)
   Genes: SA02_RS23795

55. 12-methyl-tridecanoyl-ACPmalonyl-[acyl-carrier-protein] C-acyltransferase (decarboxylating) (3OAS12M13), EC 2.3.1.41
   12-methyl-tridecanoyl-ACP + proton + Malonyl-[acyl-carrier protein] → 14-methyl-3-oxo-pentadecanoyl-ACP + acyl carrier protein + Carbon dioxide  (cytosol)
   Genes: SA02_RS10345 and SA02_RS10325

56. 14-methyl-3-oxo-pentadecanoyl-ACPNADP+ oxidoreductase (3OAR14M15), EC 1.1.1.100
   14-methyl-3-oxo-pentadecanoyl-ACP + proton + Nicotinamide adenine dinucleotide phosphate - reduced ⇌ 14-methyl-3-hydroxy-pentadecanoyl-ACP + Nicotinamide adenine dinucleotide phosphate  (cytosol)
   Genes: SA02_RS10335

57. 14-methyl-trans-pentadec-2-enoyl-ACPNAD+ oxidoreductase (A-specific) (EAR14M15x), EC 1.3.1.9
   14-methyl-trans-pentadec-2-enoyl-ACP + proton + Nicotinamide adenine dinucleotide - reduced → 14-methyl-pentadecanoyl-ACP + Nicotinamide adenine dinucleotide  (cytosol)
   Genes: SA02_RS23795

58. 4-methyl-trans-pent-2-enoyl-ACPNAD+ oxidoreductase (A-specific) (EAR4M5x), EC 1.3.1.9
   4-methyl-trans-pent-2-enoyl-ACP + proton + Nicotinamide adenine dinucleotide - reduced → 4-methyl-pentanoyl-ACP + Nicotinamide adenine dinucleotide  (cytosol)
   Genes: SA02_RS23795

59. 4-methyl-pentanoyl-ACPmalonyl-[acyl-carrier-protein] C-acyltransferase (decarboxylating) (3OAS4M5), EC 2.3.1.41
   4-methyl-pentanoyl-ACP + proton + Malonyl-[acyl-carrier protein] → 6-methyl-3-oxo-heptanoyl-ACP + acyl carrier protein + Carbon dioxide  (cytosol)
   Genes: SA02_RS10345 and SA02_RS10325

60. 6-methyl-3-oxo-heptanoyl-ACPNADP+ oxidoreductase (3OAR6M7), EC 1.1.1.100
   6-methyl-3-oxo-heptanoyl-ACP + proton + Nicotinamide adenine dinucleotide phosphate - reduced ⇌ 6-methyl-3-hydroxy-heptanoyl-ACP + Nicotinamide adenine dinucleotide phosphate  (cytosol)
   Genes: SA02_RS10335

61. 6-methyl-trans-hept-2-enoyl-ACPNAD+ oxidoreductase (A-specific) (EAR6M7x), EC 1.3.1.9
   6-methyl-trans-hept-2-enoyl-ACP + proton + Nicotinamide adenine dinucleotide - reduced → 6-methyl-heptanoyl-ACP + Nicotinamide adenine dinucleotide  (cytosol)
   Genes: SA02_RS23795

62. 6-methyl-heptanoyl-ACPmalonyl-[acyl-carrier-protein] C-acyltransferase (decarboxylating) (3OAS6M7), EC 2.3.1.41
   6-methyl-heptanoyl-ACP + proton + Malonyl-[acyl-carrier protein] → 8-methyl-3-oxo-nonanoyl-ACP + acyl carrier protein + Carbon dioxide  (cytosol)
   Genes: SA02_RS10325 and SA02_RS10345

63. 8-methyl-3-oxo-nonanoyl-ACPNADP+ oxidoreductase (3OAR8M9), EC 1.1.1.100
   8-methyl-3-oxo-nonanoyl-ACP + proton + Nicotinamide adenine dinucleotide phosphate - reduced ⇌ 8-methyl-3-hydroxy-nonanoyl-ACP + Nicotinamide adenine dinucleotide phosphate  (cytosol)
   Genes: SA02_RS10335

64. 8-methyl-trans-non-2-enoyl-ACPNAD+ oxidoreductase (A-specific) (EAR8M9x), EC 1.3.1.9
   8-methyl-trans-non-2-enoyl-ACP + proton + Nicotinamide adenine dinucleotide - reduced → 8-methyl-nonanoyl-ACP + Nicotinamide adenine dinucleotide  (cytosol)
   Genes: SA02_RS23795

65. 8-methyl-nonanoyl-ACPmalonyl-[acyl-carrier-protein] C-acyltransferase (decarboxylating) (3OAS8M9), EC 2.3.1.41
   8-methyl-nonanoyl-ACP + proton + Malonyl-[acyl-carrier protein] → 10-methyl-3-oxo-undecanoyl-ACP + acyl carrier protein + Carbon dioxide  (cytosol)
   Genes: SA02_RS10325 and SA02_RS10345

66. 10-methyl-3-oxo-undecanoyl-ACPNADP+ oxidoreductase (3OAR10M11), EC 1.1.1.100
   10-methyl-3-oxo-undecanoyl-ACP + proton + Nicotinamide adenine dinucleotide phosphate - reduced ⇌ 10-methyl-3-hydroxy-undecanoyl-ACP + Nicotinamide adenine dinucleotide phosphate  (cytosol)
   Genes: SA02_RS10335

67. 3-hydroxyacyl-CoA dehydratase (3-hydroxyisobutyryl-CoA) (ECOAH12), EC 4.2.1.17
   2-Methylprop-2-enoyl-CoA + Water → (S)-3-Hydroxyisobutyryl-CoA  (cytosol)
   Genes: SA02_RS18515 or SA02_RS13465

68. 2-Methylprop-2-enoyl-CoA (2-Methylbut-2-enoyl-CoA) (ECOAH9), EC 4.2.1.17
   2-methylcrotonoyl-CoA(4-) + Water ⇌ (2S,3S)-3-hydroxy-2-methylbutanoyl-CoA(4-)  (cytosol)
   Genes: SA02_RS13465 or SA02_RS18515

69. 3-hydroxyacyl-CoA dehydrogenase (2-Methylacetoacetyl-CoA) (HACD9), EC 1.1.1.35
   (2S,3S)-3-hydroxy-2-methylbutanoyl-CoA(4-) + Nicotinamide adenine dinucleotide ⇌ 2-methylacetoacetyl-CoA(4-) + proton + Nicotinamide adenine dinucleotide - reduced  (cytosol)
   Genes: ((SA02_RS13465 or SA02_RS18515) and unknown gene) or (SA02_RS13465 or SA02_RS18515)

70. Fatty-Acid- Coenzyme A Ligase (Tetradecanoate) (FACOAL140i), EC 6.2.1.3
   ATP + Coenzyme A + tetradecanoate (n-C14:0) → AMP + Diphosphate + Tetradecanoyl-CoA (n-C14:0CoA)  (cytosol)
   Genes: WP_001532413.1 or SA02_RS11025

71. C160 Fatty Acid Activation (FACOAL160i), EC 6.2.1.3
   ATP + Coenzyme A + Hexadecanoate (n-C16:0) → AMP + Palmitoyl-CoA (n-C16:0CoA) + Diphosphate  (cytosol)
   Genes: SA02_RS11025 or WP_001532413.1

72. Fatty-Acid- Coenzyme A Ligase (Hexadecenoate) (FACOAL161)
   ATP + Coenzyme A + Hexadecenoate (n-C16:1) ⇌ AMP + Hexadecenoyl-CoA (n-C16:1CoA) + Diphosphate  (cytosol)
   Genes: WP_001532413.1 or SA02_RS11025

73. C180 Fatty Acid Activation (FACOAL180i), EC 6.2.1.3
   ATP + Coenzyme A + octadecanoate (n-C18:0) → AMP + Diphosphate + Stearoyl-CoA (n-C18:0CoA)  (cytosol)
   Genes: SA02_RS11025 or WP_001532413.1

74. C181 Fatty Acid Activation (FACOAL181i), EC 6.2.1.3
   ATP + Coenzyme A + octadecenoate (n-C18:1) → AMP + Octadecenoyl-CoA (n-C18:1CoA) + Diphosphate  (cytosol)
   Genes: SA02_RS11025 or WP_001532413.1

75. fatty-acid--CoA ligase (ANTEISO15) (FACOALAI15), EC 6.2.1.3
   ATP + Coenzyme A + Fatty acid (Anteiso-C15:0) ⇌ fa4coa,Anteiso-C15:0 CoA Anteisopentadecanoyl-CoA + AMP + Diphosphate  (cytosol)
   Genes: SA02_RS11025 or WP_001532413.1

76. fatty-acid--CoA ligase (ANTEISO17) (FACOALAI17), EC 6.2.1.3
   ATP + Coenzyme A + Fatty acid (Anteiso-C17:0) ⇌ fa12coa,Anteiso-C17:0 CoA Anteisoheptadecanoyl-CoA + AMP + Diphosphate  (cytosol)
   Genes: SA02_RS11025 or WP_001532413.1

77. fatty-acid--CoA ligase (ISO14) (FACOALI14), EC 6.2.1.3
   ATP + Coenzyme A + Fatty acid (Iso-C14:0) ⇌ AMP + fa1coa,Iso-C14:0 CoA Isotetradecanoyl-CoA + Diphosphate  (cytosol)
   Genes: WP_001532413.1 or SA02_RS11025

78. fatty-acid--CoA ligase (ISO15) (FACOALI15), EC 6.2.1.3
   ATP + Coenzyme A + Fatty acid (Iso-C15:0) ⇌ AMP + fa3coa,Iso-C15:0 CoA Isopentadecanoyl-CoA + Diphosphate  (cytosol)
   Genes: WP_001532413.1 or SA02_RS11025

79. fatty-acid--CoA ligase (ISO16) (FACOALI16), EC 6.2.1.3
   ATP + Coenzyme A + Fatty acid (iso-C16:0) ⇌ AMP + fa6coa,Iso-C16:0 CoA Isohexadecanoyl-CoA + Diphosphate  (cytosol)
   Genes: SA02_RS11025 or WP_001532413.1

80. fatty-acid--CoA ligase (ISO17) (FACOALI17), EC 6.2.1.3
   ATP + Coenzyme A + Fatty acid (Iso-C17:0) ⇌ AMP + fa11coa, Iso-C17:0 CoA Isoheptadecanoyl-CoA + Diphosphate  (cytosol)
   Genes: SA02_RS11025 or WP_001532413.1

81. 3-hydroxyacyl-CoA dehydrogenase (acetoacetyl-CoA) (HACD1), EC 1.1.1.35
   Acetoacetyl-CoA + proton + Nicotinamide adenine dinucleotide - reduced ⇌ (S)-3-hydroxybutanoyl-CoA(4-) + Nicotinamide adenine dinucleotide  (cytosol)
   Genes: ((SA02_RS18515 or SA02_RS13465) and unknown gene) or (SA02_RS18515 or SA02_RS13465)

82. 3-hydroxyacyl-CoA dehydratase (3-hydroxybutanoyl-CoA) (ECOAH1), EC 4.2.1.17
   (S)-3-hydroxybutanoyl-CoA(4-) ⇌ crotonoyl-CoA(4-) + Water  (cytosol)
   Genes: SA02_RS18515 or SA02_RS13465

83. 3-hydroxyacyl-CoA dehydrogenase (3-oxohexanoyl-CoA) (HACD2), EC 1.1.1.35
   3-Oxohexanoyl-CoA + proton + Nicotinamide adenine dinucleotide - reduced ⇌ (S)-3-Hydroxyhexanoyl-CoA + Nicotinamide adenine dinucleotide  (cytosol)
   Genes: (unknown gene and (SA02_RS13465 or SA02_RS18515)) or (SA02_RS18515 or SA02_RS13465)

84. 3-hydroxyacyl-CoA dehydrogenase (3-oxooctanoyl-CoA) (HACD3), EC 1.1.1.35
   3-Oxooctanoyl-CoA + proton + Nicotinamide adenine dinucleotide - reduced ⇌ (S)-3-Hydroxyoctanoyl-CoA + Nicotinamide adenine dinucleotide  (cytosol)
   Genes: (unknown gene and (SA02_RS18515 or SA02_RS13465)) or (SA02_RS13465 or SA02_RS18515)

85. 3-hydroxyacyl-CoA dehydratase (3-hydroxyoctanoyl-CoA) (ECOAH3), EC 4.2.1.17
   (S)-3-Hydroxyoctanoyl-CoA ⇌ Water + trans-Oct-2-enoyl-CoA  (cytosol)
   Genes: SA02_RS13465 or SA02_RS18515

86. 3-hydroxyacyl-CoA dehydrogenase (3-oxodecanoyl-CoA) (HACD4), EC 1.1.1.35
   3-Oxodecanoyl-CoA + proton + Nicotinamide adenine dinucleotide - reduced ⇌ (S)-3-Hydroxydecanoyl-CoA + Nicotinamide adenine dinucleotide  (cytosol)
   Genes: (unknown gene and (SA02_RS13465 or SA02_RS18515)) or (SA02_RS18515 or SA02_RS13465)

87. 3-hydroxyacyl-CoA dehydratase (3-hydroxydecanoyl-CoA) (ECOAH4), EC 4.2.1.17
   (S)-3-Hydroxydecanoyl-CoA ⇌ trans-Dec-2-enoyl-CoA + Water  (cytosol)
   Genes: SA02_RS18515 or SA02_RS13465

88. 3-hydroxyacyl-CoA dehydrogenase (3-oxododecanoyl-CoA) (HACD5), EC 1.1.1.35
   3-Oxododecanoyl-CoA + proton + Nicotinamide adenine dinucleotide - reduced ⇌ (S)-3-Hydroxydodecanoyl-CoA + Nicotinamide adenine dinucleotide  (cytosol)
   Genes: (unknown gene and (SA02_RS18515 or SA02_RS13465)) or (SA02_RS18515 or SA02_RS13465)

89. 3-hydroxyacyl-CoA dehydratase (3-hydroxydodecanoyl-CoA) (ECOAH5), EC 4.2.1.17
   (S)-3-Hydroxydodecanoyl-CoA ⇌ trans-Dodec-2-enoyl-CoA + Water  (cytosol)
   Genes: SA02_RS18515 or SA02_RS13465

90. 3-hydroxyacyl-CoA dehydrogenase (3-oxotetradecanoyl-CoA) (HACD6), EC 1.1.1.35
   3-Oxotetradecanoyl-CoA + proton + Nicotinamide adenine dinucleotide - reduced ⇌ (S)-3-Hydroxytetradecanoyl-CoA + Nicotinamide adenine dinucleotide  (cytosol)
   Genes: ((SA02_RS13465 or SA02_RS18515) and unknown gene) or (SA02_RS13465 or SA02_RS18515)

91. 3-hydroxyacyl-CoA dehydratase (3-hydroxytetradecanoyl-CoA) (ECOAH6), EC 4.2.1.17
   (S)-3-Hydroxytetradecanoyl-CoA ⇌ Water + trans-Tetradec-2-enoyl-CoA  (cytosol)
   Genes: SA02_RS13465 or SA02_RS18515

92. 3-hydroxyacyl-CoA dehydrogenase (3-oxohexadecanoyl-CoA) (HACD7), EC 1.1.1.35
   3-oxopalmitoyl-CoA(4-) + proton + Nicotinamide adenine dinucleotide - reduced ⇌ (S)-3-Hydroxyhexadecanoyl-CoA + Nicotinamide adenine dinucleotide  (cytosol)
   Genes: ((SA02_RS18515 or SA02_RS13465) and unknown gene) or (SA02_RS13465 or SA02_RS18515)

93. 3-hydroxyacyl-CoA dehydratase (3-hydroxyhexadecanoyl-CoA) (ECOAH7), EC 4.2.1.17
   (S)-3-Hydroxyhexadecanoyl-CoA ⇌ Water + trans-Hexadec-2-enoyl-CoA  (cytosol)
   Genes: SA02_RS18515 or SA02_RS13465

94. 3-hydroxyadipyl-CoA dehydrogenase (NADH) (HADPCOADH3), EC 1.1.1.35
   (3S)-3-Hydroxyadipyl-CoA + Nicotinamide adenine dinucleotide → proton + Nicotinamide adenine dinucleotide - reduced + 3-Oxoadipyl-CoA  (cytosol)
   Genes: ((SA02_RS13465 or SA02_RS18515) and unknown gene) or (SA02_RS18515 or SA02_RS13465)

95. beta-ketoacyl-ACP synthase (KAS14), EC 2.3.1.41
   Acetyl-ACP + proton + Malonyl-[acyl-carrier protein] → acyl carrier protein + Acetoacetyl-ACP + Carbon dioxide  (cytosol)
   Genes: (SA02_RS10325 and SA02_RS10345) or SA02_RS18565

96. 3-oxoacyl-[acyl-carrier-protein] reductase (n-C4:0) (3OAR40), EC 1.1.1.100
   Acetoacetyl-ACP + proton + Nicotinamide adenine dinucleotide phosphate - reduced ⇌ (3R)-3-Hydroxyacyl-[acyl-carrier protein] + Nicotinamide adenine dinucleotide phosphate  (cytosol)
   Genes: SA02_RS10335

97. 3-hydroxyacyl-[acyl-carrier-protein] dehydratase (n-C4:0) (3HAD40), EC 4.2.1.59
   (3R)-3-Hydroxyacyl-[acyl-carrier protein] → But-2-enoyl-[acyl-carrier protein] + Water  (cytosol)

98. enoyl-[acyl-carrier-protein] reductase (NADH) (n-C4:0) (EAR40x), EC 1.3.1.9
   But-2-enoyl-[acyl-carrier protein] + proton + Nicotinamide adenine dinucleotide - reduced → Butyryl-ACP (n-C4:0ACP) + Nicotinamide adenine dinucleotide  (cytosol)
   Genes: SA02_RS23795

99. 3-oxoacyl-[acyl-carrier-protein] synthase (n-C6:0) (3OAS60), EC 2.3.1.41
   Butyryl-ACP (n-C4:0ACP) + proton + Malonyl-[acyl-carrier protein] → 3-Oxohexanoyl-[acyl-carrier protein] + acyl carrier protein + Carbon dioxide  (cytosol)
   Genes: (SA02_RS10325 and SA02_RS10345) or SA02_RS18565

100. 3-oxoacyl-[acyl-carrier-protein] reductase (n-C6:0) (3OAR60), EC 1.1.1.100
   3-Oxohexanoyl-[acyl-carrier protein] + proton + Nicotinamide adenine dinucleotide phosphate - reduced ⇌ (R)-3-Hydroxyhexanoyl-[acyl-carrier protein] + Nicotinamide adenine dinucleotide phosphate  (cytosol)
   Genes: SA02_RS10335

101. 3-hydroxyacyl-[acyl-carrier-protein] dehydratase (n-C6:0) (3HAD60), EC 4.2.1.59
   (R)-3-Hydroxyhexanoyl-[acyl-carrier protein] → Water + trans-Hex-2-enoyl-[acyl-carrier protein]  (cytosol)

102. enoyl-[acyl-carrier-protein] reductase (NADH) (n-C6:0) (EAR60x), EC 1.3.1.9
   proton + Nicotinamide adenine dinucleotide - reduced + trans-Hex-2-enoyl-[acyl-carrier protein] → Hexanoyl-ACP (n-C6:0ACP) + Nicotinamide adenine dinucleotide  (cytosol)
   Genes: SA02_RS23795

103. 3-oxoacyl-[acyl-carrier-protein] synthase (n-C8:0) (3OAS80), EC 2.3.1.41
   proton + Hexanoyl-ACP (n-C6:0ACP) + Malonyl-[acyl-carrier protein] → 3-Oxooctanoyl-[acyl-carrier protein] + acyl carrier protein + Carbon dioxide  (cytosol)
   Genes: (SA02_RS10345 and SA02_RS10325) or SA02_RS18565

104. 3-oxoacyl-[acyl-carrier-protein] reductase (n-C8:0) (3OAR80), EC 1.1.1.100
   3-Oxooctanoyl-[acyl-carrier protein] + proton + Nicotinamide adenine dinucleotide phosphate - reduced ⇌ (R)-3-Hydroxyoctanoyl-[acyl-carrier protein] + Nicotinamide adenine dinucleotide phosphate  (cytosol)
   Genes: SA02_RS10335

105. 3-hydroxyacyl-[acyl-carrier-protein] dehydratase (n-C8:0) (3HAD80), EC 4.2.1.59
   (R)-3-Hydroxyoctanoyl-[acyl-carrier protein] → Water + trans-Oct-2-enoyl-[acyl-carrier protein]  (cytosol)

106. enoyl-[acyl-carrier-protein] reductase (NADH) (n-C8:0) (EAR80x), EC 1.3.1.9
   proton + Nicotinamide adenine dinucleotide - reduced + trans-Oct-2-enoyl-[acyl-carrier protein] → Nicotinamide adenine dinucleotide + Octanoyl-ACP (n-C8:0ACP)  (cytosol)
   Genes: SA02_RS23795

107. 3-oxoacyl-[acyl-carrier-protein] synthase (n-C10:0) (3OAS100), EC 2.3.1.41
   proton + Malonyl-[acyl-carrier protein] + Octanoyl-ACP (n-C8:0ACP) → 3-Oxodecanoyl-[acyl-carrier protein] + acyl carrier protein + Carbon dioxide  (cytosol)
   Genes: (SA02_RS10325 and SA02_RS10345) or SA02_RS18565

108. 3-oxoacyl-[acyl-carrier-protein] reductase (n-C10:0) (3OAR100), EC 1.1.1.100
   3-Oxodecanoyl-[acyl-carrier protein] + proton + Nicotinamide adenine dinucleotide phosphate - reduced ⇌ (R)-3-Hydroxydecanoyl-[acyl-carrier protein] + Nicotinamide adenine dinucleotide phosphate  (cytosol)
   Genes: SA02_RS10335

109. 3-hydroxyacyl-[acyl-carrier-protein] dehydratase (n-C10:0) (3HAD100), EC 4.2.1.59
   (R)-3-Hydroxydecanoyl-[acyl-carrier protein] → Water + trans-Dec-2-enoyl-[acyl-carrier protein]  (cytosol)

110. enoyl-[acyl-carrier-protein] reductase (NADH) (n-C10:0) (EAR100x), EC 1.3.1.9
   proton + Nicotinamide adenine dinucleotide - reduced + trans-Dec-2-enoyl-[acyl-carrier protein] → Decanoyl-ACP (n-C10:0ACP) + Nicotinamide adenine dinucleotide  (cytosol)
   Genes: SA02_RS23795

111. 3-oxoacyl-[acyl-carrier-protein] synthase (n-C12:0) (3OAS120), EC 2.3.1.41
   Decanoyl-ACP (n-C10:0ACP) + proton + Malonyl-[acyl-carrier protein] → 3-Oxododecanoyl-[acyl-carrier protein] + acyl carrier protein + Carbon dioxide  (cytosol)
   Genes: (SA02_RS10325 and SA02_RS10345) or SA02_RS18565

112. 3-oxoacyl-[acyl-carrier-protein] reductase (n-C12:0) (3OAR120), EC 1.1.1.100
   3-Oxododecanoyl-[acyl-carrier protein] + proton + Nicotinamide adenine dinucleotide phosphate - reduced ⇌ (R)-3-Hydroxydodecanoyl-[acyl-carrier protein] + Nicotinamide adenine dinucleotide phosphate  (cytosol)
   Genes: SA02_RS10335

113. 3-hydroxyacyl-[acyl-carrier-protein] dehydratase (n-C12:0) (3HAD120), EC 4.2.1.59
   (R)-3-Hydroxydodecanoyl-[acyl-carrier protein] → Water + trans-Dodec-2-enoyl-[acyl-carrier protein]  (cytosol)

114. enoyl-[acyl-carrier-protein] reductase (NADH) (n-C12:0) (EAR120x), EC 1.3.1.9
   proton + Nicotinamide adenine dinucleotide - reduced + trans-Dodec-2-enoyl-[acyl-carrier protein] → Dodecanoyl-ACP (n-C12:0ACP) + Nicotinamide adenine dinucleotide  (cytosol)
   Genes: SA02_RS23795

115. 3-oxoacyl-[acyl-carrier-protein] synthase (n-C14:0) (3OAS140), EC 2.3.1.41
   Dodecanoyl-ACP (n-C12:0ACP) + proton + Malonyl-[acyl-carrier protein] → 3-Oxotetradecanoyl-[acyl-carrier protein] + acyl carrier protein + Carbon dioxide  (cytosol)
   Genes: (SA02_RS10325 and SA02_RS10345) or SA02_RS18565

116. 3-oxoacyl-[acyl-carrier-protein] reductase (n-C14:0) (3OAR140), EC 1.1.1.100
   3-Oxotetradecanoyl-[acyl-carrier protein] + proton + Nicotinamide adenine dinucleotide phosphate - reduced ⇌ (R)-3-Hydroxytetradecanoyl-[acyl-carrier protein] + Nicotinamide adenine dinucleotide phosphate  (cytosol)
   Genes: SA02_RS10335

117. 3-hydroxyacyl-[acyl-carrier-protein] dehydratase (n-C14:0) (3HAD140), EC 4.2.1.59
   (R)-3-Hydroxytetradecanoyl-[acyl-carrier protein] → Water + trans-Tetradec-2-enoyl-[acyl-carrier protein]  (cytosol)

118. enoyl-[acyl-carrier-protein] reductase (NADH) (n-C14:0) (EAR140x), EC 1.3.1.9
   proton + Nicotinamide adenine dinucleotide - reduced + trans-Tetradec-2-enoyl-[acyl-carrier protein] → Myristoyl-ACP (n-C14:0ACP) + Nicotinamide adenine dinucleotide  (cytosol)
   Genes: SA02_RS23795

119. 3-oxoacyl-[acyl-carrier-protein] synthase (n-C16:0) (3OAS160), EC 2.3.1.41
   proton + Malonyl-[acyl-carrier protein] + Myristoyl-ACP (n-C14:0ACP) → 3-Oxohexadecanoyl-[acyl-carrier protein] + acyl carrier protein + Carbon dioxide  (cytosol)
   Genes: (SA02_RS10345 and SA02_RS10325) or SA02_RS18565

120. 3-oxoacyl-[acyl-carrier-protein] reductase (n-C16:0) (3OAR160), EC 1.1.1.100
   3-Oxohexadecanoyl-[acyl-carrier protein] + proton + Nicotinamide adenine dinucleotide phosphate - reduced ⇌ R-3-hydroxypalmitoyl-[acyl-carrier protein] + Nicotinamide adenine dinucleotide phosphate  (cytosol)
   Genes: SA02_RS10335

121. 3-hydroxyacyl-[acyl-carrier-protein] dehydratase (n-C16:0) (3HAD160), EC 4.2.1.59
   R-3-hydroxypalmitoyl-[acyl-carrier protein] → Water + trans-Hexadec-2-enoyl-[acyl-carrier protein]  (cytosol)

122. enoyl-[acyl-carrier-protein] reductase (NADH) (n-C16:0) (EAR160x), EC 1.3.1.9
   proton + Nicotinamide adenine dinucleotide - reduced + trans-Hexadec-2-enoyl-[acyl-carrier protein] → Nicotinamide adenine dinucleotide + Palmitoyl-ACP (n-C16:0ACP)  (cytosol)
   Genes: SA02_RS23795

123. 3-oxoacyl-[acyl-carrier-protein] synthase (n-C18:0) (3OAS180), EC 2.3.1.41
   proton + Malonyl-[acyl-carrier protein] + Palmitoyl-ACP (n-C16:0ACP) → 3-Oxooctadecanoyl-[acyl-carrier protein] + acyl carrier protein + Carbon dioxide  (cytosol)
   Genes: SA02_RS10325 and SA02_RS10345

124. 3-oxoacyl-[acyl-carrier-protein] reductase (n-C18:0) (3OAR180), EC 1.1.1.100
   3-Oxooctadecanoyl-[acyl-carrier protein] + proton + Nicotinamide adenine dinucleotide phosphate - reduced ⇌ (R)-3-Hydroxyoctadecanoyl-[acyl-carrier protein] + Nicotinamide adenine dinucleotide phosphate  (cytosol)
   Genes: SA02_RS10335

125. 3-hydroxyacyl-[acyl-carrier-protein] dehydratase (n-C18:0) (3HAD180), EC 4.2.1.59
   (R)-3-Hydroxyoctadecanoyl-[acyl-carrier protein] → Water + trans-octadec-2-enoyl-[acyl-carrier protein]  (cytosol)

126. enoyl-[acyl-carrier-protein] reductase (NADH) (n-C18:0) (EAR180x), EC 1.3.1.9
   proton + Nicotinamide adenine dinucleotide - reduced + trans-octadec-2-enoyl-[acyl-carrier protein] → Nicotinamide adenine dinucleotide + Octadecanoyl-ACP (n-C18:0ACP)  (cytosol)
   Genes: SA02_RS23795

127. Palmitoyl Coenzyme A Hydrolase (RE0578C)
   docosanoylcoa + Water ⇌ Coenzyme A + Behenic acid + proton  (cytosol)
   Genes: WP_000425488.1 or SA02_RS28430

128. Palmitoyl Coenzyme A Hydrolase (RE0579C), EC 3.1.2.2
   Water + tetracosanoyl-CoA (n-C24:0CoA) ⇌ Coenzyme A + proton + lignocerate  (cytosol)
   Genes: WP_000425488.1 or SA02_RS28430

129. RE3237 (RE3237C)
   Water + nervonyl coenzyme A ⇌ Coenzyme A + proton + nervonate  (cytosol)
   Genes: WP_000425488.1 or SA02_RS28430

130. RE3238 (RE3238C)
   11-cis-eicosenoyl-CoA + Water ⇌ Eicosenoic acid + Coenzyme A + proton  (cytosol)
   Genes: SA02_RS28430 or WP_000425488.1

131. RE3239 (RE3239C)
   cis-13-docosenoyl-CoA + Water ⇌ Coenzyme A + docosenoic acid (C22:1) + proton  (cytosol)
   Genes: SA02_RS28430 or WP_000425488.1